Lipids in Paenibacillus tuaregi Marseille P2472
Subsystem of EMBL GEMs Paenibacillus tuaregi Marseille P2472, a genome-scale metabolic model of Paenibacillus tuaregi Marseille P2472. It holds 7 reactions and 7 genes.
The model file names no subsystems; reactions are grouped by the subsystem or pathway that their identifiers have in BiGG, VMH, KEGG or MetaCyc, so a group may be only a fragment of its pathway.

- Acetyl-CoA + Decanoyl CoA <-> 3-Oxododecanoyl-CoA + CoA in the cytosol. Acetyl CoA C acyltransferase  decanoyl CoA (EC 2.3.1.16), encoded by WP_068615991.1.
- Acetyl-CoA + Dodecanoyl CoA n C120CoA <-> 3-Oxotetradecanoyl-CoA + CoA in the cytosol. Acetyl CoA C acyltransferase  dodecanoyl CoA, encoded by WP_068615991.1.
- O2 + 2 2-Methylbutanoyl-CoA -> 2 H2O + 2 Trans-2-Methylbut-2-enoyl-CoA in the cytosol. Acyl CoA dehydrogenase  2 methylbutnoyl CoA (EC 1.3.99.2), encoded by WP_068615994.1 or WP_068618099.1 or WP_089153575.1.
- NAD+ + Decanoyl CoA <-> Trans-Dec-2-enoyl-CoA + H+ + NADH in the cytosol. Acyl CoA dehydrogenase  decanoyl CoA (EC 1.1.1, 1.3.99.3), encoded by WP_068618099.1.
- NAD+ + Dodecanoyl CoA n C120CoA <-> H+ + NADH + Trans Dodec 2 enoyl CoA in the cytosol. Acyl CoA dehydrogenase  dodecanoyl CoA, encoded by WP_068618099.1.
- NAD+ + 3-Hydroxy-2-methylpropanoate -> H+ + NADH + S Methylmalonate semialdehyde in the cytosol. 3 hydroxyacyl CoA dehydrogenase, encoded by WP_068615988.1.
- Acetyl-CoA + 17 H+ + 6 Malonyl-CoA + 12 NADPH -> 6 CO2 + 7 CoA + 5 H2O + 12 NADP+ + Tetradecanoate (n-C14:0) in the cytosol. B-ketoacyl synthetase (n-C14:0) (EC 2.3.1.41), encoded by WP_068619438.1 and WP_082926942.1.

Genes: WP_068615991.1, WP_068615994.1, WP_068618099.1, WP_089153575.1, WP_068615988.1, WP_068619438.1, WP_082926942.1